SRR9220803.asm1 (Gibbons-Lab/2021_microbiome_course_data): Citric Acid Cycle
Organism: an organism or community that the file does not name
12 reactions and 14 genes.
The model file names no subsystems; reactions are grouped by the subsystem or pathway that their identifiers have in BiGG, VMH, KEGG or MetaCyc, so a group may be only a fragment of its pathway.

- FADH2 + Fumarate => FAD + Succinate in the cytosol. FRD (EC 1.3.5.1), encoded by k141_15_394 or (k141_15_394 and k141_15_395).
- ATP + CoA + Succinate <=> ADP + Phosphate + Succinyl-CoA in the cytosol. Succinyl-CoA synthetase (ADP-forming) (EC 6.2.1.5), encoded by k141_15_100 and k141_15_99.
- Fumarate + Menaquinol 8 => Menaquinone 8 + Succinate in the cytosol. Fumarate reductase, encoded by k141_15_394 or (k141_15_394 and k141_15_395).
- 2-Demethylmenaquinol 8 + Fumarate => 2-Demethylmenaquinone 8 + Succinate in the cytosol. Fumarate reductase (EC 1.3.99.1), encoded by k141_15_394 or (k141_15_394 and k141_15_395).
- L-Malate + NAD+ <=> H+ + NADH + Oxaloacetate in the cytosol. Malate dehydrogenase (EC 1.1.1.299, 1.1.1.37), encoded by k141_0_62 or k141_14_95.
- Acetyl-CoA + H2O + Oxaloacetate => Citrate + CoA + H+ in the cytosol. Citrate synthase (EC 2.3.3.1, 2.3.3.16, 2.3.3.3), encoded by k141_27_298.
- Citrate <=> Isocitrate in the cytosol. Aconitate hydratase (EC 4.2.1.3), encoded by k141_14_31 or k141_27_22 or (k141_27_21 and k141_27_22).
- Cis-Aconitate + H2O <=> Isocitrate in the cytosol. Aconitase (half-reaction B, Isocitrate hydro-lyase) (EC 4.2.1.3), encoded by k141_14_31 or k141_27_22.
- Isocitrate + NADP+ <=> 2-Oxoglutarate + CO2 + NADPH in the cytosol. Isocitrate dehydrogenase (NADP) (EC 1.1.1.42), encoded by k141_15_181 or k141_5_43.
- 2-Oxoglutarate + CoA + NAD+ => CO2 + NADH + Succinyl-CoA in the cytosol. 2-Oxogluterate dehydrogenase (EC 1.2.1.52, 1.2.4.2, 1.8.1.4, 2.3.1.61), encoded by k141_12_57.
- Citrate <=> Cis-Aconitate + H2O in the cytosol. Aconitase (half-reaction A, Citrate hydro-lyase) (EC 4.2.1.3), encoded by k141_14_31 or k141_27_22.
- FADH2 + Fumarate => FAD + Succinate in the cytosol. Succinate dehydrogenase (EC 1.3.5.1), encoded by k141_15_394 or k141_5_38 or (k141_15_394 and k141_15_395).